AGORA2 Streptococcus thermophilus LMD 9: Transport, extracellular
Organism: Streptococcus thermophilus LMD 9
124 reactions and 88 genes.

1. 4-aminobenzoic acid transport via proton symport (4ABZt2)
   4-Aminobenzoate [extracellular space] + H+ [extracellular space] → 4-Aminobenzoate [cytosol] + H+ [cytosol]

2. Transport of 4-Aminobutyrate  via Proton Symport, Reversible (ABUTt2r)
   4-Aminobutanoate [extracellular space] + H+ [extracellular space] ⇌ 4-Aminobutanoate [cytosol] + H+ [cytosol]

3. Acetaldehyde Reversible Transport (ACALDt)
   Acetaldehyde [extracellular space] ⇌ Acetaldehyde [cytosol]

4. N-Acetyl-D-glucosamine transport via PEP:Pyr PTS (ACGApts), EC 2.7.1.69
   N-acetyl-D-glucosamine [extracellular space] + Phosphoenolpyruvate [cytosol] → N-acetyl-D-glucosamine 6-phosphate(2-) [cytosol] + Pyruvate [cytosol]
   Genes: STER_RS06130 and unknown genes

5. R acetoin diffusion (ACTNdiff)
   (R)-Acetoin [extracellular space] ⇌ (R)-Acetoin [cytosol]

6. acetate transporter (ACtr)
   Acetate [extracellular space] ⇌ Acetate [cytosol]

7. Adenosylcobalamin transport via ABC system (ADOCBLabc)
   Adenosylcobalamin [extracellular space] + ATP [cytosol] + H2O [cytosol] → Adenosylcobalamin [cytosol] + ADP [cytosol] + H+ [cytosol] + phosphate [cytosol]
   Genes: 322159.8.742_58.peg

8. L-alanyl-L-aspartate transport via ABC system (ALAASPabc)
   L-alanyl-L-aspartate [extracellular space] + ATP [cytosol] + H2O [cytosol] → ADP [cytosol] + L-alanyl-L-aspartate [cytosol] + H+ [cytosol] + phosphate [cytosol]
   Genes: (STER_RS06910 or STER_RS01115 or STER_RS06955 or STER_RS06960) or (STER_RS06920 or STER_RS00695) or (STER_RS06915 or STER_RS01110 or STER_RS01105) or (STER_RS06940 or STER_RS06930)

9. L-alanyl-L-glutamine transport via ABC system (ALAGLNabc)
   L-alanyl-L-glutamine [extracellular space] + ATP [cytosol] + H2O [cytosol] → ADP [cytosol] + L-alanyl-L-glutamine [cytosol] + H+ [cytosol] + phosphate [cytosol]
   Genes: (STER_RS06910 or STER_RS01115 or STER_RS06955 or STER_RS06960) or (STER_RS06920 or STER_RS00695) or (STER_RS06915 or STER_RS01105 or STER_RS01110) or (STER_RS06930 or STER_RS06940)

10. L-alanyl-L-glutamate transport via ABC system (ALAGLUabc)
   L-alanyl-L-glutamate [extracellular space] + ATP [cytosol] + H2O [cytosol] → ADP [cytosol] + L-alanyl-L-glutamate [cytosol] + H+ [cytosol] + phosphate [cytosol]
   Genes: (STER_RS06960 or STER_RS06955 or STER_RS06910 or STER_RS01115) or (STER_RS06920 or STER_RS00695) or (STER_RS06915 or STER_RS01110 or STER_RS01105) or (STER_RS06940 or STER_RS06930)

11. L-alanylglycine transport via ABC system (ALAGLYabc)
   L-alanylglycine [extracellular space] + ATP [cytosol] + H2O [cytosol] → ADP [cytosol] + L-alanylglycine [cytosol] + H+ [cytosol] + phosphate [cytosol]
   Genes: (STER_RS06960 or STER_RS06955 or STER_RS06910 or STER_RS01115) or (STER_RS00695 or STER_RS06920) or (STER_RS06915 or STER_RS01110 or STER_RS01105) or (STER_RS06940 or STER_RS06930)

12. L-alanyl-L-histidine transport via ABC system (ALAHISabc)
   L-alanyl-L-histidine [extracellular space] + ATP [cytosol] + H2O [cytosol] → ADP [cytosol] + L-alanyl-L-histidine [cytosol] + H+ [cytosol] + phosphate [cytosol]
   Genes: (STER_RS01115 or STER_RS06910 or STER_RS06955 or STER_RS06960) or (STER_RS06920 or STER_RS00695) or (STER_RS06915 or STER_RS01105 or STER_RS01110) or (STER_RS06930 or STER_RS06940)

13. L-alanyl-L-leucine transport via ABC system (ALALEUabc)
   L-alanyl-L-leucine [extracellular space] + ATP [cytosol] + H2O [cytosol] → ADP [cytosol] + L-alanyl-L-leucine [cytosol] + H+ [cytosol] + phosphate [cytosol]
   Genes: (STER_RS06955 or STER_RS06960 or STER_RS06910 or STER_RS01115) or (STER_RS00695 or STER_RS06920) or (STER_RS01105 or STER_RS01110 or STER_RS06915) or (STER_RS06930 or STER_RS06940)

14. L-alanyl-L-threonine transport via ABC system (ALATHRabc)
   L-alanyl-L-threonine [extracellular space] + ATP [cytosol] + H2O [cytosol] → ADP [cytosol] + L-alanyl-L-threonine [cytosol] + H+ [cytosol] + phosphate [cytosol]
   Genes: (STER_RS06910 or STER_RS01115 or STER_RS06960 or STER_RS06955) or (STER_RS00695 or STER_RS06920) or (STER_RS01105 or STER_RS01110 or STER_RS06915) or (STER_RS06940 or STER_RS06930)

15. arbutin transport via PEP:Pyr PTS (ARBTpts)
   Arbutin [extracellular space] + Phosphoenolpyruvate [cytosol] → Arbutin 6-phosphate [cytosol] + Pyruvate [cytosol]
   Genes: unknown genes and STER_RS06130

16. L-arginine transport via ABC system (ARGabc), EC 3.6.3.21
   L-arginine [extracellular space] + ATP [cytosol] + H2O [cytosol] → ADP [cytosol] + L-arginine [cytosol] + H+ [cytosol] + phosphate [cytosol]
   Genes: 322159.8.171_30.peg

17. Biotin transport via ABC system (BTNabc)
   ATP [cytosol] + Biotin [extracellular space] + H2O [cytosol] → ADP [cytosol] + Biotin [cytosol] + H+ [cytosol] + phosphate [cytosol]
   Genes: 322159.8.709_16.peg

18. Benzamide transport via proton symport (BZAMt2r)
   Benzamide [extracellular space] + H+ [extracellular space] ⇌ Benzamide [cytosol] + H+ [cytosol]

19. beta-glucuronidase reaction product export Benzoate (BZte)
   benzoate [cytosol] → benzoate [extracellular space]

20. Calcium transport via proton antiport, irreversible (CAt4i)
   calcium(2+) [extracellular space] + H+ [cytosol] → calcium(2+) [cytosol] + H+ [extracellular space]

21. cadmium transport out via ABC system (CD2abc1), EC 3.6.3.3, 3.6.3.46
   ATP [cytosol] + Cadmium [cytosol] + H2O [cytosol] → ADP [cytosol] + Cadmium [extracellular space] + H+ [cytosol] + phosphate [cytosol]
   Genes: STER_RS04365

22. cadmium transport out via antiport, reversible (CD2t6r)
   Cadmium [cytosol] + H+ [extracellular space] + potassium [extracellular space] ⇌ Cadmium [extracellular space] + H+ [cytosol] + potassium [cytosol]
   Genes: STER_RS04685

23. potassium transport via uniport reversible (facilitated diffusion) (Kt1r)
   potassium [extracellular space] ⇌ potassium [cytosol]

24. potassium proton antiporter irreversible (Kt3)
   H+ [extracellular space] + potassium [cytosol] → H+ [cytosol] + potassium [extracellular space]
   Genes: (STER_RS01710 or STER_RS01510) or (STER_RS01515 or STER_RS01705)

25. Zinc transport out via antiport (ZN2t4)
   H+ [extracellular space] + potassium [extracellular space] + Zinc [cytosol] ⇌ H+ [cytosol] + potassium [cytosol] + Zinc [extracellular space]
   Genes: STER_RS04685

26. zinc transport via ABC system (ZNabc), EC 3.6.3.5
   ATP [cytosol] + H2O [cytosol] + Zinc [extracellular space] → ADP [cytosol] + H+ [cytosol] + phosphate [cytosol] + Zinc [cytosol]
   Genes: STER_RS01150 and unknown gene and STER_RS01145

27. cellobiose transport via PEPPyr PTS (CELBpts)
   cellobiose [extracellular space] + Phosphoenolpyruvate [cytosol] → 6-Phospho-beta-D-glucosyl-(1,4)-D-glucose [cytosol] + Pyruvate [cytosol]
   Genes: STER_RS06535 and unknown gene

28. L-cysteinylglycine transport via ABC system (CGLYabc)
   ATP [cytosol] + L-cysteinylglycine [extracellular space] + H2O [cytosol] → ADP [cytosol] + L-cysteinylglycine [cytosol] + H+ [cytosol] + phosphate [cytosol]
   Genes: (STER_RS01115 or STER_RS06910 or STER_RS06955 or STER_RS06960) or (STER_RS06920 or STER_RS00695) or (STER_RS01110 or STER_RS01105 or STER_RS06915) or (STER_RS06940 or STER_RS06930)

29. CO2 Transporter via Diffusion (CO2t)
   CO2 [extracellular space] ⇌ CO2 [cytosol]

30. cobalt transport in/out via permease (no H+) (COBALTt5)
   Co2+ [cytosol] ⇌ Co2+ [extracellular space]
   Genes: STER_RS08425 or STER_RS07515

31. L-cysteine transport via ABC system (CYSabc), EC 3.6.3.21
   ATP [cytosol] + L-cysteine [extracellular space] + H2O [cytosol] → ADP [cytosol] + L-cysteine [cytosol] + H+ [cytosol] + phosphate [cytosol]
   Genes: 322159.8.1661_20.peg or 322159.8.1662_19.peg or 322159.8.303_19.peg or 322159.8.308_19.peg

32. M-diaminopimelic acid ABC transport (DAPabc)
   meso-2,6-Diaminoheptanedioate [extracellular space] + ATP [cytosol] + H2O [cytosol] → meso-2,6-Diaminoheptanedioate [cytosol] + ADP [cytosol] + H+ [cytosol] + phosphate [cytosol]

33. Gemcitabine (2,2-difluorodeoxycytidine) Purine nucleoside ABC transporter (DFDCYTDabc)
   ATP [cytosol] + Gemcitabine [extracellular space] + H2O [cytosol] → ADP [cytosol] + Gemcitabine [cytosol] + H+ [cytosol] + phosphate [cytosol]

34. 2,2-Difluorodeoxyuridine export (DFDURIte)
   2,2-Difluorodeoxyuridine [cytosol] → 2,2-Difluorodeoxyuridine [extracellular space]

35. ethanol reversible transport via proton symport (ETOHt2r)
   Ethanol [extracellular space] + H+ [extracellular space] ⇌ Ethanol [cytosol] + H+ [cytosol]

36. iron (II) transport via ABC system (FE2abc)
   ATP [cytosol] + Fe2+ [extracellular space] + H2O [cytosol] → ADP [cytosol] + Fe2+ [cytosol] + H+ [cytosol] + phosphate [cytosol]
   Genes: STER_RS03225 or feoB

37. iron (III) transport via ABC system (FE3abc), EC 3.6.3.30
   ATP [cytosol] + Fe3+ [extracellular space] + H2O [cytosol] → ADP [cytosol] + Fe3+ [cytosol] + H+ [cytosol] + phosphate [cytosol]

38. iron III transport (FE3t4)
   Fe3+ [extracellular space] → Fe3+ [cytosol]
   Genes: STER_RS05055 and STER_RS05050

39. Folate Transport by ABCa11 (FOLABCCte)
   ATP [cytosol] + Folate [cytosol] + H2O [cytosol] → ADP [cytosol] + Folate [extracellular space] + H+ [cytosol] + phosphate [cytosol]
   Genes: 322159.8.2041_27.peg

40. Folate secretion (FOLte)
   Folate [cytosol] → Folate [extracellular space]

41. formate transport via diffusion (FORt)
   Formate [extracellular space] ⇌ Formate [cytosol]

42. D-fructose transport via PEP:Pyr PTS (FRUpts)
   D-Fructose [extracellular space] + Phosphoenolpyruvate [cytosol] → D-Fructose 1-phosphate [cytosol] + Pyruvate [cytosol]
   Genes: unknown genes and STER_RS06130

43. Galactitol transport via PEP:Pyr PTS (GALTpts)
   galactitol [extracellular space] + Phosphoenolpyruvate [cytosol] → Galactitol 1-phosphate [cytosol] + Pyruvate [cytosol]
   Genes: unknown genes and STER_RS06130

44. D-glucosamine transport via PEP:Pyr PTS (GAMpts)
   D-Glucosamine [extracellular space] + Phosphoenolpyruvate [cytosol] → D-Glucosamine 6-phosphate [cytosol] + Pyruvate [cytosol]
   Genes: unknown gene and STER_RS06130

45. D-glucose transport via ABC system (GLCabc), EC 3.6.3.17
   ATP [cytosol] + D-glucose [extracellular space] + H2O [cytosol] → ADP [cytosol] + D-glucose [cytosol] + H+ [cytosol] + phosphate [cytosol]

46. D-glucose transport via PEP:Pyr PTS (GLCpts)
   D-glucose [extracellular space] + Phosphoenolpyruvate [cytosol] → D-Glucose 6-phosphate [cytosol] + Pyruvate [cytosol]
   Genes: (unknown gene and STER_RS06130 and unknown genes or (STER_RS01165 and STER_RS01165)

47. L-glutamate transport via proton symport, reversible (GLUt2r)
   L-glutamate [extracellular space] + H+ [extracellular space] ⇌ L-glutamate [cytosol] + H+ [cytosol]

48. Glycyl-L-asparagine transport via ABC system (GLYASNabc)
   ATP [cytosol] + Glycyl-L-asparagine [extracellular space] + H2O [cytosol] → ADP [cytosol] + Glycyl-L-asparagine [cytosol] + H+ [cytosol] + phosphate [cytosol]
   Genes: (STER_RS06960 or STER_RS06955 or STER_RS06910 or STER_RS01115) or (STER_RS00695 or STER_RS06920) or (STER_RS01105 or STER_RS01110 or STER_RS06915) or (STER_RS06940 or STER_RS06930)

49. Glycyl-L-aspartate transport via ABC system (GLYASPabc)
   ATP [cytosol] + Glycyl-L-aspartate [extracellular space] + H2O [cytosol] → ADP [cytosol] + Glycyl-L-aspartate [cytosol] + H+ [cytosol] + phosphate [cytosol]
   Genes: (STER_RS06960 or STER_RS06955 or STER_RS01115 or STER_RS06910) or (STER_RS00695 or STER_RS06920) or (STER_RS01110 or STER_RS01105 or STER_RS06915) or (STER_RS06940 or STER_RS06930)

50. Gly-Cys ABC transporter (GLYCYSabc)
   ATP [cytosol] + Gly-Cys [extracellular space] + H2O [cytosol] → ADP [cytosol] + Gly-Cys [cytosol] + H+ [cytosol] + phosphate [cytosol]
   Genes: (STER_RS06910 or STER_RS01115 or STER_RS06955 or STER_RS06960) or (STER_RS06920 or STER_RS00695) or (STER_RS01105 or STER_RS01110 or STER_RS06915) or (STER_RS06930 or STER_RS06940)

51. Glycyl-L-glutamine transport via ABC system (GLYGLNabc)
   ATP [cytosol] + Glycyl-L-glutamine [extracellular space] + H2O [cytosol] → ADP [cytosol] + Glycyl-L-glutamine [cytosol] + H+ [cytosol] + phosphate [cytosol]
   Genes: (STER_RS06960 or STER_RS06955 or STER_RS06910 or STER_RS01115) or (STER_RS06920 or STER_RS00695) or (STER_RS01105 or STER_RS01110 or STER_RS06915) or (STER_RS06930 or STER_RS06940)

52. Glycyl-L-glutamate transport via ABC system (GLYGLUabc)
   ATP [cytosol] + Glycyl-L-glutamate [extracellular space] + H2O [cytosol] → ADP [cytosol] + Glycyl-L-glutamate [cytosol] + H+ [cytosol] + phosphate [cytosol]
   Genes: (STER_RS06955 or STER_RS06960 or STER_RS01115 or STER_RS06910) or (STER_RS00695 or STER_RS06920) or (STER_RS06915 or STER_RS01105 or STER_RS01110) or (STER_RS06930 or STER_RS06940)

53. Transport of Glycylleucine by the Apical Pept1 Amino Acid Transporters (GLYLEUPEPT1tc)
   Glycylleucine [extracellular space] + H+ [extracellular space] → Glycylleucine [cytosol] + H+ [cytosol]
   Genes: (STER_RS06910 or STER_RS01115 or STER_RS06955 or STER_RS06960) or (STER_RS00695 or STER_RS06920) or (STER_RS01105 or STER_RS01110 or STER_RS06915) or (STER_RS06940 or STER_RS06930)

54. Glycyl-L-methionine transport via ABC system (GLYMETabc)
   ATP [cytosol] + Glycyl-L-methionine [extracellular space] + H2O [cytosol] → ADP [cytosol] + Glycyl-L-methionine [cytosol] + H+ [cytosol] + phosphate [cytosol]
   Genes: (STER_RS06955 or STER_RS06960 or STER_RS06910 or STER_RS01115) or (STER_RS06920 or STER_RS00695) or (STER_RS01105 or STER_RS01110 or STER_RS06915) or (STER_RS06930 or STER_RS06940)

55. Glycyl-L-phenylalanine transport via ABC system (GLYPHEabc)
   ATP [cytosol] + Glycylphenylalanine [extracellular space] + H2O [cytosol] → ADP [cytosol] + Glycylphenylalanine [cytosol] + H+ [cytosol] + phosphate [cytosol]
   Genes: (STER_RS06910 or STER_RS01115 or STER_RS06955 or STER_RS06960) or (STER_RS06920 or STER_RS00695) or (STER_RS06915 or STER_RS01110 or STER_RS01105) or (STER_RS06930 or STER_RS06940)

56. Glycyl-L-proline transport via ABC system (GLYPROabc)
   ATP [cytosol] + Glycylproline [extracellular space] + H2O [cytosol] → ADP [cytosol] + Glycylproline [cytosol] + H+ [cytosol] + phosphate [cytosol]
   Genes: (STER_RS01115 or STER_RS06910 or STER_RS06960 or STER_RS06955) or (STER_RS00695 or STER_RS06920) or (STER_RS01110 or STER_RS01105 or STER_RS06915) or (STER_RS06940 or STER_RS06930)

57. Glycyl-L-tyrosine transport via ABC system (GLYTYRabc)
   ATP [cytosol] + Glycyl-L-tyrosine [extracellular space] + H2O [cytosol] → ADP [cytosol] + Glycyl-L-tyrosine [cytosol] + H+ [cytosol] + phosphate [cytosol]
   Genes: (STER_RS06955 or STER_RS06960 or STER_RS06910 or STER_RS01115) or (STER_RS00695 or STER_RS06920) or (STER_RS06915 or STER_RS01110 or STER_RS01105) or (STER_RS06930 or STER_RS06940)

58. H2O Transport via Diffusion (H2Ot)
   H2O [extracellular space] ⇌ H2O [cytosol]

59. Heme transport via ABC system (HEMEti), EC 3.6.3.41
   ATP [cytosol] + H2O [cytosol] + Protoheme [extracellular space] → ADP [cytosol] + H+ [cytosol] + Protoheme [cytosol] + phosphate [cytosol]

60. Mercury (Hg+2) ABC transporter (HG2abc)
   ATP [cytosol] + H2O [cytosol] + Hg2+ [cytosol] → ADP [cytosol] + H+ [cytosol] + Hg2+ [extracellular space] + phosphate [cytosol]
   Genes: STER_RS04365

61. Transport of L-Histidine by Y+ Transporter (HISCAT1)
   L-histidine [cytosol] ⇌ L-histidine [extracellular space]
   Genes: 322159.8.515_16.peg

62. L-isoleucine transport via ABC system (ILEabc)
   ATP [cytosol] + H2O [cytosol] + L-isoleucine [extracellular space] → ADP [cytosol] + H+ [cytosol] + L-isoleucine [cytosol] + phosphate [cytosol]
   Genes: 322159.8.373_22.peg or 322159.8.374_23.peg or 322159.8.375_26.peg or 322159.8.376_25.peg or 322159.8.377_24.peg

63. L-isoleucine reversible transport via proton symport (ILEt2r)
   H+ [extracellular space] + L-isoleucine [extracellular space] ⇌ H+ [cytosol] + L-isoleucine [cytosol]
   Genes: STER_RS06490

64. Transport of L-Isoleucine  via Sodium Symport (ILEt4)
   L-isoleucine [extracellular space] + Sodium [extracellular space] → L-isoleucine [cytosol] + Sodium [cytosol]
   Genes: 322159.8.1349_27.peg

65. lactose transport via ABC system (import) (LCTSabc)
   ATP [cytosol] + H2O [cytosol] + Lactose [extracellular space] → ADP [cytosol] + H+ [cytosol] + Lactose [cytosol] + phosphate [cytosol]

66. L-leucine transport via ABC system (LEUabc)
   ATP [cytosol] + H2O [cytosol] + L-leucine [extracellular space] → ADP [cytosol] + H+ [cytosol] + L-leucine [cytosol] + phosphate [cytosol]
   Genes: 322159.8.373_22.peg or 322159.8.374_23.peg or 322159.8.375_26.peg or 322159.8.376_25.peg or 322159.8.377_24.peg

67. L-leucine reversible transport via proton symport (LEUt2r)
   H+ [extracellular space] + L-leucine [extracellular space] ⇌ H+ [cytosol] + L-leucine [cytosol]
   Genes: STER_RS06490

68. Transport of L-Leucine via Sodium Symport (LEUt4)
   L-leucine [extracellular space] + Sodium [extracellular space] → L-leucine [cytosol] + Sodium [cytosol]
   Genes: 322159.8.1349_27.peg

69. L-lysine reversible transport via proton symport (LYSt2r)
   H+ [extracellular space] + L-lysine [extracellular space] ⇌ H+ [cytosol] + L-lysine [cytosol]
   Genes: 322159.8.170_25.peg

70. L-Lactate Reversible Transport via Proton Symport (L_LACt2r)
   H+ [extracellular space] + L-lactate [extracellular space] ⇌ H+ [cytosol] + L-lactate [cytosol]

71. maltose transport via PEP:Pyr PTS (MALTpts)
   Maltose [extracellular space] + Phosphoenolpyruvate [cytosol] → Maltose 6-phosphate [cytosol] + Pyruvate [cytosol]
   Genes: STER_RS06130 and STER_RS01165 and STER_RS01165 and unknown gene

72. mannose transport via ABC transporter (MANabc)
   ATP [cytosol] + H2O [cytosol] + D-Mannose [extracellular space] → ADP [cytosol] + H+ [cytosol] + D-Mannose [cytosol] + phosphate [cytosol]

73. D-mannose transport via PEP:Pyr PTS (MANpts)
   D-Mannose [extracellular space] + Phosphoenolpyruvate [cytosol] → D-Mannose 6-phosphate [cytosol] + Pyruvate [cytosol]
   Genes: STER_RS01795 or (STER_RS01805 and STER_RS01800 and STER_RS06130 and STER_RS01805 and unknown gene)

74. L-methionyl-L-alanine transport via ABC system (METALAabc)
   ATP [cytosol] + H2O [cytosol] + L-methionyl-L-alanine [extracellular space] → ADP [cytosol] + H+ [cytosol] + L-methionyl-L-alanine [cytosol] + phosphate [cytosol]
   Genes: (STER_RS01115 or STER_RS06910 or STER_RS06960 or STER_RS06955) or (STER_RS06920 or STER_RS00695) or (STER_RS06915 or STER_RS01105 or STER_RS01110) or (STER_RS06930 or STER_RS06940)

75. D-methionine transport via ABC system (METDabc)
   ATP [cytosol] + H2O [cytosol] + D-Methionine [extracellular space] → ADP [cytosol] + H+ [cytosol] + D-Methionine [cytosol] + phosphate [cytosol]
   Genes: (STER_RS07840 or STER_RS01655) and unknown gene and STER_RS01670

76. L-methionine S-oxide transport via ABC system (METSOX1abc)
   ATP [cytosol] + H2O [cytosol] + L-Methionine Sulfoxide [extracellular space] → ADP [cytosol] + H+ [cytosol] + L-Methionine Sulfoxide [cytosol] + phosphate [cytosol]
   Genes: (STER_RS01655 or STER_RS07840) and unknown gene and STER_RS01670

77. L-methionine R-oxide transport via ABC system (METSOX2abc)
   ATP [cytosol] + H2O [cytosol] + L-methionine-R-sulfoxide [extracellular space] → ADP [cytosol] + H+ [cytosol] + L-methionine-R-sulfoxide [cytosol] + phosphate [cytosol]
   Genes: STER_RS01670 and (STER_RS07840 or STER_RS01655) and unknown gene

78. L-methionine transport via ABC system (METabc)
   ATP [cytosol] + H2O [cytosol] + L-methionine [extracellular space] → ADP [cytosol] + H+ [cytosol] + L-methionine [cytosol] + phosphate [cytosol]
   Genes: 322159.8.1639_25.peg or 322159.8.214_23.peg or 322159.8.317_26.peg or 322159.8.318_27.peg or 322159.8.319_28.peg

79. Menaquinone secretion (menaquinone 7) (MK7te)
   Menaquinone 7 [extracellular space] → Menaquinone 7 [cytosol]

80. mannitol transport via PEP:Pyr PTS (MNLpts)
   D-Mannitol [extracellular space] + Phosphoenolpyruvate [cytosol] → D-Mannitol 1-phosphate [cytosol] + Pyruvate [cytosol]
   Genes: unknown genes and STER_RS06130

81. manganese transport in via proton symport (MNt2)
   H+ [extracellular space] + Mn2+ [extracellular space] → H+ [cytosol] + Mn2+ [cytosol]
   Genes: STER_RS03585

82. Transport of Thf, Extracellular (MTHFTe)
   5-Methyltetrahydrofolate [cytosol] → 5-Methyltetrahydrofolate [extracellular space]

83. Nicotinic acid transport in via ABC transporter (NACabc)
   ATP [cytosol] + H2O [cytosol] + Nicotinate [extracellular space] → ADP [cytosol] + H+ [cytosol] + Nicotinate [cytosol] + phosphate [cytosol]
   Genes: 322159.8.915.peg

84. Sodium Proton Antiporter (H:Na Is 1:1) (NAt3_1)
   H+ [extracellular space] + Sodium [cytosol] ⇌ H+ [cytosol] + Sodium [extracellular space]
   Genes: STER_RS07890 or (STER_RS07890 and unknown gene)

85. Transport of Ammonium ion (NH4tb), EC 3.2.1.18
   Ammonium [extracellular space] ⇌ Ammonium [cytosol]

86. O2 transport in via diffusion (O2t5i)
   O2 [extracellular space] → O2 [cytosol]

87. Lead (Pb+2) ABC transporter (PBt)
   ATP [cytosol] + H2O [cytosol] + Lead [cytosol] → ADP [cytosol] + H+ [cytosol] + Lead [extracellular space] + phosphate [cytosol]
   Genes: STER_RS04365

88. phosphate transport via ABC system (PIabc), EC 3.6.3.27
   ATP [cytosol] + H2O [cytosol] + phosphate [extracellular space] → ADP [cytosol] + H+ [cytosol] + 2 phosphate [cytosol]
   Genes: (STER_RS04975 or STER_RS04980) and STER_RS04970 and STER_RS04960 and STER_RS04965

89. Pantothenate transport via ECF transporter (PNTOabc)
   ATP [cytosol] + H2O [cytosol] + (R)-Pantothenate [extracellular space] → ADP [cytosol] + H+ [cytosol] + phosphate [cytosol] + (R)-Pantothenate [cytosol]
   Genes: 322159.8.818.peg

90. Transport of Pyridoxamine via Diffusion (PYDAMtr)
   Pyridoxamine [extracellular space] ⇌ Pyridoxamine [cytosol]

91. Pyridoxine transport via ECF transporter (PYDXNabc)
   ATP [cytosol] + H2O [cytosol] + Pyridoxine [extracellular space] → ADP [cytosol] + H+ [cytosol] + phosphate [cytosol] + Pyridoxine [cytosol]
   Genes: 322159.8.1291_17.peg or 322159.8.1294_18.peg or 322159.8.139_18.peg

92. Transport of Pyridoxine via Diffusion (PYDXNtr)
   Pyridoxine [extracellular space] ⇌ Pyridoxine [cytosol]

93. Transport of Pyridoxal (PYDXtr)
   Pyridoxal [extracellular space] ⇌ Pyridoxal [cytosol]

94. riboflavin transport in via proton symport reversible (RIBFLVt2r)
   H+ [extracellular space] + Riboflavin [extracellular space] ⇌ H+ [cytosol] + Riboflavin [cytosol]
   Genes: STER_RS01525

95. Riboflavin Transport (ATP Dependent) (RIBFLVt3)
   ATP [cytosol] + H2O [cytosol] + Riboflavin [extracellular space] → ADP [cytosol] + H+ [cytosol] + phosphate [cytosol] + Riboflavin [cytosol]
   Genes: 322159.8.279.peg

96. salicin transport via PEP:Pyr PTS (SALCpts)
   Phosphoenolpyruvate [cytosol] + Salicin [extracellular space] → Pyruvate [cytosol] + Salicin 6-phosphate [cytosol]
   Genes: unknown genes and STER_RS06130 and unknown genes

97. D sorbitol transport via PEPPyr PTS (SBTpts)
   Phosphoenolpyruvate [cytosol] + D-glucitol [extracellular space] → Pyruvate [cytosol] + D-Sorbitol 6-phosphate [cytosol]
   Genes: STER_RS06130 and unknown genes

98. sulfate transport in via proton symport (SO4t2)
   H+ [extracellular space] + sulfate [extracellular space] ⇌ H+ [cytosol] + sulfate [cytosol]

99. spermidine transport via ABC system (SPMDabc), EC 3.6.3.31
   ATP [cytosol] + H2O [cytosol] + Spermidine [extracellular space] → ADP [cytosol] + H+ [cytosol] + phosphate [cytosol] + Spermidine [cytosol]
   Genes: unknown gene and STER_RS07360 and (STER_RS07350 or STER_RS04150) and unknown genes and (STER_RS07345 or STER_RS04155) and STER_RS07355

100. Succinate transport via diffusion (SUCCt)
   Succinate [cytosol] ⇌ Succinate [extracellular space]

101. sucrose transport via PEP:Pyr PTS (SUCpts), EC 2.7.1.69
   Phosphoenolpyruvate [cytosol] + Sucrose [extracellular space] → Pyruvate [cytosol] + Sucrose 6-phosphate [cytosol]
   Genes: unknown gene and STER_RS08355 and STER_RS06130 and STER_RS08355

102. Tetrahydrofolate secretion (THFte)
   5,6,7,8-Tetrahydrofolate [cytosol] → 5,6,7,8-Tetrahydrofolate [extracellular space]

103. trehalose transport via PEP:Pyr PTS (TREpts), EC 2.7.1.69
   Phosphoenolpyruvate [cytosol] + Trehalose [extracellular space] → Pyruvate [cytosol] + alpha,alpha-Trehalose 6-phosphate [cytosol]
   Genes: STER_RS09120 and unknown gene and STER_RS06130 and STER_RS09120

104. uracil transport in via proton symport (URAt2)
   H+ [extracellular space] + uracil [extracellular space] → H+ [cytosol] + uracil [cytosol]
   Genes: STER_RS02745

105. Urea Transport via Facilitate Diffusion (UREAt)
   Urea [extracellular space] ⇌ Urea [cytosol]
   Genes: STER_RS01570

106. L-valine transport via ABC system (VALabc)
   ATP [cytosol] + H2O [cytosol] + L-valine [extracellular space] → ADP [cytosol] + H+ [cytosol] + phosphate [cytosol] + L-valine [cytosol]
   Genes: 322159.8.373_22.peg or 322159.8.374_23.peg or 322159.8.375_26.peg or 322159.8.376_25.peg or 322159.8.377_24.peg

107. L-valine reversible transport via proton symport (VALt2r)
   H+ [extracellular space] + L-valine [extracellular space] ⇌ H+ [cytosol] + L-valine [cytosol]
   Genes: STER_RS06490

108. L-Valine Transport in via Sodium Symport (VALt4)
   Sodium [extracellular space] + L-valine [extracellular space] → Sodium [cytosol] + L-valine [cytosol]
   Genes: 322159.8.1349_27.peg

109. xanthine transport in via proton symport (XANt2)
   H+ [extracellular space] + Xanthine [extracellular space] → H+ [cytosol] + Xanthine [cytosol]
   Genes: 322159.8.1345.peg or 322159.8.1346.peg

110. Major Facilitator(MFS) TCDB:2.A.1.14.6 (r2137)
   Chloride [extracellular space] ⇌ Chloride [cytosol]
   Genes: STER_RS05650

111. 7-Aminoclonazepam transport, reversible, hypothetical reaction (t7ACZP)
   7-Aminoclonazepam [extracellular space] ⇌ 7-Aminoclonazepam [cytosol]

112. 7-Amino Nitrozepam transport, reversible, hypothetical reaction (tANZP)
   7-Amino Nitrozepam [extracellular space] ⇌ 7-Amino Nitrozepam [cytosol]

113. Chloramphenicol transport, reversible, hypothetical reaction (tCAP)
   Chloramphenicol [extracellular space] ⇌ Chloramphenicol [cytosol]

114. Clonazepam transport, reversible, hypothetical reaction (tCZP)
   Clonazepam [extracellular space] ⇌ Clonazepam [cytosol]

115. Nitrosochloramphenicol transport, reversible, hypothetical reaction (tNCAP)
   Nitrosochloramphenicol [extracellular space] ⇌ Nitrosochloramphenicol [cytosol]

116. Nitrazepam transport, reversible, hypothetical reaction (tNZP)
   Nitrazepam, Benzalin, Neozepam [extracellular space] ⇌ Nitrazepam, Benzalin, Neozepam [cytosol]

117. Copper transport via ABC system (Cuabc), EC 3.6.3.4
   ATP [cytosol] + Cu2+ [extracellular space] + H2O [cytosol] → ADP [cytosol] + Cu2+ [cytosol] + H+ [cytosol] + phosphate [cytosol]
   Genes: WP_049752285.1 or STER_RS07600 or STER_RS04365

118. Copper export via ATPase (Cut1), EC 3.6.3, 3.6.3.4
   ATP [cytosol] + Cu2+ [cytosol] + H2O [cytosol] → ADP [cytosol] + Cu2+ [extracellular space] + H+ [cytosol] + phosphate [cytosol]
   Genes: WP_049752285.1 or STER_RS07600 or STER_RS04365

119. magnesium transport via ABC system (MG2abc), EC 3.6.3.2
   ATP [cytosol] + H2O [cytosol] + magnesium [extracellular space] → ADP [cytosol] + H+ [cytosol] + magnesium [cytosol] + phosphate [cytosol]

120. magnesium transport in/out via permease (no H+) (MGt5)
   magnesium [cytosol] ⇌ magnesium [extracellular space]
   Genes: (H0506_RS07120 or H0506_RS07970) or (STER_RS08425 or STER_RS07515)

121. Putrescine-ABC transport (PTRCabc), EC 3.6.3.31
   ATP [cytosol] + H2O [cytosol] + Putrescine [extracellular space] → ADP [cytosol] + H+ [cytosol] + phosphate [cytosol] + Putrescine [cytosol]
   Genes: (STER_RS07350 or STER_RS04150) and STER_RS07360 and STER_RS07355 and (STER_RS04155 or STER_RS07345) and unknown genes

122. putrescine excretion (cytosol to extracellular) (PTRCtex2)
   Putrescine [cytosol] → Putrescine [extracellular space]

123. thiamine transport via ABC system (THMabc)
   ATP [cytosol] + H2O [cytosol] + Thiamin [extracellular space] → ADP [cytosol] + H+ [cytosol] + phosphate [cytosol] + Thiamin [cytosol]
   Genes: 322159.8.1573.peg

124. Thiamine export via diffusion (THMte)
   Thiamin [cytosol] → Thiamin [extracellular space]